One subsystem of Latilactobacillus_fuchuensis_ELA214068_testmultiplegenomes (TheMEMOLab/SalmonMicrobialGenomeAtlas_SMGA), a genome-scale metabolic model of Latilactobacillus fuchuensis: 13 reactions and 13 genes.
The model file names no subsystems; reactions are grouped by the subsystem or pathway that their identifiers have in BiGG, VMH, KEGG or MetaCyc, so a group may be only a fragment of its pathway.

1. ATP D ribose 5 phosphotransferase, EC 2.7.1.15
   ATP + D-Ribose -> H+ + ADP + Alpha-D-Ribose 5-phosphate  (cytosol)
   Genes: Latilactobacillus_fuchuensis_ELA214068__testmultiplegenomes.RAST.CDS.849 or Latilactobacillus_fuchuensis_ELA214068__testmultiplegenomes.RAST.CDS.271

2. ATP D ribose 5 phosphate diphosphotransferase, EC 2.7.6.1
   ATP + Alpha-D-Ribose 5-phosphate <-> H+ + AMP + 5-Phospho-alpha-D-ribose 1-diphosphate  (cytosol)
   Genes: Latilactobacillus_fuchuensis_ELA214068__testmultiplegenomes.RAST.CDS.746

3. D ribose 5 phosphate aldose ketose isomerase, EC 5.3.1.6
   Alpha-D-Ribose 5-phosphate <-> D-Ribulose 5-phosphate  (cytosol)
   Genes: Latilactobacillus_fuchuensis_ELA214068__testmultiplegenomes.RAST.CDS.1704

4. D Ribulose 5 phosphate 3 epimerase, EC 5.1.3.1
   D-Ribulose 5-phosphate <-> D-Xylulose 5-phosphate  (cytosol)
   Genes: Latilactobacillus_fuchuensis_ELA214068__testmultiplegenomes.RAST.CDS.1366

5. D Xylulose 5 phosphate D glyceraldehyde 3 phosphate lyase adding phosphate acetyl phosphate forming, EC 4.1.2.22, 4.1.2.9
   Phosphate + D-Xylulose 5-phosphate -> H2O + Acetyl phosphate + Glyceraldehyde 3-phosphate  (cytosol)
   Genes: Latilactobacillus_fuchuensis_ELA214068__testmultiplegenomes.RAST.CDS.386

6. 2 deoxy D ribose 5 phosphate acetaldehyde lyase D glyceraldehyde 3 phosphate forming, EC 4.1.2.4
   2-Deoxy-D-ribose 5-phosphate <-> Acetaldehyde + Glyceraldehyde 3-phosphate  (cytosol)
   Genes: Latilactobacillus_fuchuensis_ELA214068__testmultiplegenomes.RAST.CDS.268

7. ATP 2 dehydro 3 deoxy D gluconate 6 phosphotransferase, EC 2.7.1.178, 2.7.1.45
   ATP + 2-Dehydro-3-deoxy-D-gluconate -> H+ + ADP + 2-Dehydro-3-deoxy-D-gluconate 6-phosphate  (cytosol)
   Genes: Latilactobacillus_fuchuensis_ELA214068__testmultiplegenomes.RAST.CDS.388

8. 2 dehydro 3 deoxy D gluconate 6 phosphate D glyceraldehyde 3 phosphate lyase, EC 4.1.2.-, 4.1.2.14
   2-Dehydro-3-deoxy-D-gluconate 6-phosphate -> Pyruvate + Glyceraldehyde 3-phosphate  (cytosol)
   Genes: Latilactobacillus_fuchuensis_ELA214068__testmultiplegenomes.RAST.CDS.1799

9. ATP D Gluconate 6 phosphotransferase, EC 2.7.1.12
   ATP + D-Gluconate -> H+ + ADP + 6-Phospho-D-gluconate  (cytosol)
   Genes: Latilactobacillus_fuchuensis_ELA214068__testmultiplegenomes.RAST.CDS.392

10. 6 phospho D gluconate NADP plus 2 oxidoreductase decarboxylating, EC 1.1.1.351, 1.1.1.44
   NADP+ + 6-Phospho-D-gluconate -> CO2 + NADPH + D-Ribulose 5-phosphate  (cytosol)
   Genes: (Latilactobacillus_fuchuensis_ELA214068__testmultiplegenomes.RAST.CDS.1222 or Latilactobacillus_fuchuensis_ELA214068__testmultiplegenomes.RAST.CDS.391) or (Latilactobacillus_fuchuensis_ELA214068__testmultiplegenomes.RAST.CDS.1222 or Latilactobacillus_fuchuensis_ELA214068__testmultiplegenomes.RAST.CDS.391)

11. sedoheptulose 7 phosphate D glyceraldehyde 3 phosphate glyceronetransferase, EC 2.2.1.2
   D-Fructose 6-phosphate + D-Erythrose 4-phosphate -> Glyceraldehyde 3-phosphate + Sedoheptulose 7-phosphate  (cytosol)
   Genes: unknown gene

12. 6 Phospho D glucono 1 5 lactone lactonohydrolase, EC 3.1.1.31
   H2O + 6-phospho-D-glucono-1,5-lactone -> H+ + 6-Phospho-D-gluconate  (cytosol)
   Genes: Latilactobacillus_fuchuensis_ELA214068__testmultiplegenomes.RAST.CDS.518

13. R02750, EC 2.7.1.15
   H+ + ADP + 2-Deoxy-D-ribose 5-phosphate <-> ATP + Deoxyribose  (cytosol)
   Genes: Latilactobacillus_fuchuensis_ELA214068__testmultiplegenomes.RAST.CDS.849 or Latilactobacillus_fuchuensis_ELA214068__testmultiplegenomes.RAST.CDS.271

Genes: Latilactobacillus_fuchuensis_ELA214068__testmultiplegenomes.RAST.CDS.746, Latilactobacillus_fuchuensis_ELA214068__testmultiplegenomes.RAST.CDS.849, Latilactobacillus_fuchuensis_ELA214068__testmultiplegenomes.RAST.CDS.271, Latilactobacillus_fuchuensis_ELA214068__testmultiplegenomes.RAST.CDS.1704, Latilactobacillus_fuchuensis_ELA214068__testmultiplegenomes.RAST.CDS.268, Latilactobacillus_fuchuensis_ELA214068__testmultiplegenomes.RAST.CDS.1222, Latilactobacillus_fuchuensis_ELA214068__testmultiplegenomes.RAST.CDS.391, Latilactobacillus_fuchuensis_ELA214068__testmultiplegenomes.RAST.CDS.1366, Latilactobacillus_fuchuensis_ELA214068__testmultiplegenomes.RAST.CDS.388, Latilactobacillus_fuchuensis_ELA214068__testmultiplegenomes.RAST.CDS.386, Latilactobacillus_fuchuensis_ELA214068__testmultiplegenomes.RAST.CDS.392, Latilactobacillus_fuchuensis_ELA214068__testmultiplegenomes.RAST.CDS.518, Latilactobacillus_fuchuensis_ELA214068__testmultiplegenomes.RAST.CDS.1799

Subsystem: Pentose phosphate pathway